Organism: Homo sapiens
Category: Metabolic

Description:
A triglyceride (TG, triacylglycerol, TAG, or triacylglyceride) is an ester derived from glycerol and three fatty acids. Triglycerides are the main constituents of body fat in humans and other animals, as well as vegetable fat. They are also present in the blood to enable the bidirectional transference of adipose fat and blood glucose from the liver, and are a major component of human skin oils. (Wikipedia) De novo biosynthesis of triglycerides is also known as the phosphatidic acid pathway, and it is mainly associated with the liver and adipose tissue. All membrane-localized enzymes are coloured dark green in the image. First, dihydroxyacetone phosphate (or glycerone phosphate) from glycolysis is used by the cytosolic enzyme glycerol-3-phosphate dehydrogenase [NAD(+)] to synthesize sn-glycerol 3-phosphate. Second, the mitochondrial outer membrane enzyme glycerol-3-phosphate acyltransferase esterifies an acyl-group to the sn-1 position of sn-glycerol 3-phosphate to form 1-acyl-sn-glycerol 3-phosphate (lysophosphatidic acid or LPA). The next three steps are localized to the endoplasmic reticulum membrane. The enzyme 1-acyl-sn-glycerol-3-phosphate acyltransferase converts LPA into phosphatidic acid (1,2-diacyl-sn-glycerol 3-phosphate) by esterifying an acyl-group to the sn-2 position of the glycerol backbone. Next, magnesium-dependent phosphatidate phosphatase catalyzes the conversion of phosphatidic acid into diacylglycerol. Last, the enzyme diacylglycerol O-acyltransferase synthesizes triacylglycerol from diacylglycerol and a fatty acyl-CoA.

Proteins:
Glycerol-3-phosphate acyltransferase 1, mitochondrial (GPAM, Q9HCL2); Glycerol-3-phosphate dehydrogenase [NAD(+)], cytoplasmic (GPD1, P21695); 1-acyl-sn-glycerol-3-phosphate acyltransferase alpha (AGPAT1, Q99943); Diacylglycerol O-acyltransferase 1 (DGAT1, O75907); Phosphatidate phosphatase LPIN1 (LPIN1, Q14693)

Metabolites:
Anteisopentacosanoyl-CoA; Coenzyme A; DG(a-25:0/i-16:0/0:0); Dihydroxyacetone phosphate; Glycerol 3-phosphate; Hydrogen Ion; Isoheptadecanoyl-CoA; Isohexadecanoyl-CoA; LPA(a-25:0/0:0); NAD; NADH; PA(a-25:0/i-16:0); Phosphate; TG(a-25:0/i-16:0/i-17:0); Water

Reactions and transport:
1. NADH + Dihydroxyacetone phosphate + Hydrogen Ion => NAD + Glycerol 3-phosphate; enzyme: Glycerol-3-phosphate dehydrogenase [NAD(+)], cytoplasmic (GPD1)
2. Anteisopentacosanoyl-CoA + Glycerol 3-phosphate => Coenzyme A + LPA(a-25:0/0:0); enzyme: Glycerol-3-phosphate acyltransferase 1, mitochondrial (GPAM)
3. LPA(a-25:0/0:0) + Isohexadecanoyl-CoA => Coenzyme A + PA(a-25:0/i-16:0); enzyme: 1-acyl-sn-glycerol-3-phosphate acyltransferase alpha (AGPAT1)
4. Water + PA(a-25:0/i-16:0) => Phosphate + DG(a-25:0/i-16:0/0:0); enzyme: Phosphatidate phosphatase LPIN1 (LPIN1)
5. Isoheptadecanoyl-CoA + DG(a-25:0/i-16:0/0:0) => Coenzyme A + TG(a-25:0/i-16:0/i-17:0); enzyme: Diacylglycerol O-acyltransferase 1 (DGAT1)

Linked pathways:
Glycolysis via Dihydroxyacetone phosphate

References:
PMID 18238778, PMID 21873652, PMID 16214399, PMID 8944226, PMID 24549054, PMID 7772607, PMID 14702039, PMID 17974005

Pathway: De Novo Triacylglycerol Biosynthesis TG(a-25:0/i-16:0/i-17:0) (SMP0039396, PW040300)